A KEGG organism pathway
Organism: Wolbachia endosymbiont of Zygogramma bicolorata (Prokaryotes > Bacteria > Alphaproteobacteria > Wolbachia)
Projected from a reference pathway through KEGG orthologs, so not all of it need apply to this organism.
Only part of this genome's gene assignments is listed here.

Reaction sequence 1 (genes listed for only part of it)
(1) IMP <=> N6-(1,2-Dicarboxyethyl)-AMP. Reaction R01135.
(2) N6-(1,2-Dicarboxyethyl)-AMP <=> AMP. N6-(1,2-Dicarboxyethyl)-AMP <=> Fumarate + AMP (R01083, EC 4.3.2.2). Catalysed by adenylosuccinate lyase: purB (WKH12_05135).
(3) AMP => ADP. Reaction R00127 or R00333.
(4) ADP <=> ATP. ATP + NDP <=> ADP + Nucleoside triphosphate (R00331, EC 2.7.4.6). Catalysed by nucleoside-diphosphate kinase: ndk (WKH12_03305).

Reaction sequence 2
(1) L-Proline <=> (S)-1-Pyrroline-5-carboxylate. L-Proline + Quinone <=> (S)-1-Pyrroline-5-carboxylate + Hydroquinone (R01253, EC 1.5.5.2). Catalysed by RHH-type transcriptional regulator, proline utilization regulon repressor / proline dehydrogenase / delta 1-pyrroline-5-carboxylate dehydrogenase: putA (WKH12_01065).
(2) (S)-1-Pyrroline-5-carboxylate <=> L-Glutamate 5-semialdehyde. L-Glutamate 5-semialdehyde <=> (S)-1-Pyrroline-5-carboxylate + H2O (R03314). Non-enzymatic.
(3) L-Glutamate 5-semialdehyde <=> L-Glutamate. L-Glutamate 5-semialdehyde + NADP+ + H2O <=> L-Glutamate + NADPH + H+ (R13148, EC 1.2.1.88). Catalysed by RHH-type transcriptional regulator, proline utilization regulon repressor / proline dehydrogenase / delta 1-pyrroline-5-carboxylate dehydrogenase: putA.

Reaction sequence 3 (genes listed for only part of it)
(1) L-Glutamate <=> L-Glutamyl-tRNA(Glu). tRNA(Glu) + L-Glutamate + ATP <=> L-Glutamyl-tRNA(Glu) + Diphosphate + AMP (R05578, EC 6.1.1.17). Catalysed by glutamyl-tRNA synthetase: gltX (WKH12_06150), gltX (WKH12_06220).
(2) L-Glutamyl-tRNA(Glu) <=> (S)-4-Amino-5-oxopentanoate. Reaction R04109.
(3) (S)-4-Amino-5-oxopentanoate <=> 5-Aminolevulinate. Reaction R02272.
(4) 5-Aminolevulinate <=> Porphobilinogen. 2 5-Aminolevulinate <=> Porphobilinogen + 2 H2O (R00036, EC 4.2.1.24). Catalysed by porphobilinogen synthase: hemB (WKH12_01095).
(5) Porphobilinogen <=> Hydroxymethylbilane. 4 Porphobilinogen + H2O <=> Hydroxymethylbilane + 4 Ammonia (R00084, EC 2.5.1.61). Catalysed by hydroxymethylbilane synthase: hemC (WKH12_06385).
(6) Hydroxymethylbilane <=> Uroporphyrinogen III. Reaction R03165.
(7) Uroporphyrinogen III <=> Coproporphyrinogen III. Uroporphyrinogen III <=> Coproporphyrinogen III + 4 CO2 (R03197, EC 4.1.1.37). Catalysed by uroporphyrinogen decarboxylase: hemE (WKH12_03690).
(8) Coproporphyrinogen III <=> Protoporphyrinogen IX. Coproporphyrinogen III + Oxygen <=> Protoporphyrinogen IX + 2 CO2 + 2 H2O (R03220, EC 1.3.3.3). Catalysed by coproporphyrinogen III oxidase: hemF (WKH12_05060).
(9) Protoporphyrinogen IX <=> Protoporphyrin. Reaction R03222 or R09489 or R12605.
(10) Protoporphyrin <=> Heme. Reaction R00310.

Reaction sequence 4 (genes listed for only part of it)
(1) D-Glyceraldehyde 3-phosphate + Pyruvate <=> 1-Deoxy-D-xylulose 5-phosphate. Reaction R05636.
(2) 1-Deoxy-D-xylulose 5-phosphate <=> 2-C-Methyl-D-erythritol 4-phosphate. 2-C-Methyl-D-erythritol 4-phosphate + NADP+ <=> 1-Deoxy-D-xylulose 5-phosphate + NADPH + H+ (R05688, EC 1.1.1.267). Catalysed by 1-deoxy-D-xylulose-5-phosphate reductoisomerase: dxr (WKH12_01715).
(3) 2-C-Methyl-D-erythritol 4-phosphate <=> 4-(Cytidine 5'-diphospho)-2-C-methyl-D-erythritol. 2-C-Methyl-D-erythritol 4-phosphate + CTP <=> 4-(Cytidine 5'-diphospho)-2-C-methyl-D-erythritol + Diphosphate (R05633, EC 2.7.7.60). Catalysed by 2-C-methyl-D-erythritol 4-phosphate cytidylyltransferase / 2-C-methyl-D-erythritol 2,4-cyclodiphosphate synthase: ispF (WKH12_00840).
(4) 4-(Cytidine 5'-diphospho)-2-C-methyl-D-erythritol <=> 2-Phospho-4-(cytidine 5'-diphospho)-2-C-methyl-D-erythritol. Reaction R05634.
(5) 2-Phospho-4-(cytidine 5'-diphospho)-2-C-methyl-D-erythritol <=> 2-C-Methyl-D-erythritol 2,4-cyclodiphosphate. 2-Phospho-4-(cytidine 5'-diphospho)-2-C-methyl-D-erythritol <=> 2-C-Methyl-D-erythritol 2,4-cyclodiphosphate + CMP (R05637, EC 4.6.1.12). Catalysed by 2-C-methyl-D-erythritol 4-phosphate cytidylyltransferase / 2-C-methyl-D-erythritol 2,4-cyclodiphosphate synthase: ispF.
(6) 2-C-Methyl-D-erythritol 2,4-cyclodiphosphate <=> 1-Hydroxy-2-methyl-2-butenyl 4-diphosphate. 2-C-Methyl-D-erythritol 2,4-cyclodiphosphate + 2 Reduced ferredoxin <=> 1-Hydroxy-2-methyl-2-butenyl 4-diphosphate + H2O + 2 Oxidized ferredoxin (R08689, EC 1.17.7.1). Catalysed by (E)-4-hydroxy-3-methylbut-2-enyl-diphosphate synthase: ispG (WKH12_03995). Alternatively: 1-Hydroxy-2-methyl-2-butenyl 4-diphosphate + H2O + Oxidized flavodoxin <=> 2-C-Methyl-D-erythritol 2,4-cyclodiphosphate + Reduced flavodoxin (R10859, EC 1.17.7.3). Catalysed by (E)-4-hydroxy-3-methylbut-2-enyl-diphosphate synthase: ispG.
(7) 1-Hydroxy-2-methyl-2-butenyl 4-diphosphate <=> Isopentenyl diphosphate. Reaction R05884.
(8) Isopentenyl diphosphate <=> Dimethylallyl diphosphate. Reaction R01123.

Reaction sequence 5 (genes listed for only part of it)
(1) UDP <=> dUDP. Reaction R02018.
(2) dUDP <=> dUTP. ATP + dUDP <=> ADP + dUTP (R02331, EC 2.7.4.6). Catalysed by nucleoside-diphosphate kinase: ndk.
(3) dUTP <=> dUMP. dUTP + H2O <=> dUMP + Diphosphate (R02100, EC 3.6.1.23). Catalysed by dUTP diphosphatase: dut (WKH12_01130).
(4) dUMP <=> dTMP. 5,10-Methylenetetrahydrofolate + dUMP + NADPH + H+ <=> Tetrahydrofolate + dTMP + NADP+ (R06613, EC 2.1.1.148). Catalysed by thymidylate synthase (FAD): thyX (WKH12_03150).
(5) dTMP <=> dTDP. ATP + dTMP <=> ADP + dTDP (R02094, EC 2.7.4.9). Catalysed by dTMP kinase: tmk (WKH12_04725).
(6) dTDP <=> dTTP. ATP + dTDP <=> ADP + dTTP (R02093, EC 2.7.4.6). Catalysed by nucleoside-diphosphate kinase: ndk.

Reaction sequence 6 (genes listed for only part of it)
(1) ADP <=> dADP. Reaction R02017.
(2) dADP <=> dATP. ATP + dADP <=> ADP + dATP (R01137, EC 2.7.4.6). Catalysed by nucleoside-diphosphate kinase: ndk.
(3) New starting compound: GDP <=> dGDP. Reaction R02019.
(4) dGDP <=> dGTP. ATP + dGDP <=> ADP + dGTP (R01857, EC 2.7.4.6). Catalysed by nucleoside-diphosphate kinase: ndk.
(5) New starting compound: CDP <=> dCDP. Reaction R02024.
(6) dCDP <=> dCTP. ATP + dCDP <=> ADP + dCTP (R02326, EC 2.7.4.6). Catalysed by nucleoside-diphosphate kinase: ndk.
(7) New starting compound: UDP <=> dUDP. Reaction R02018.
(8) dUDP <=> dUTP. Reaction R02331 (ndk), as in step 2 of reaction sequence 5.

Reaction sequence 7 (genes listed for only part of it)
(1) D-Fructose 6-phosphate <=> D-Glucosamine 6-phosphate. L-Glutamine + D-Fructose 6-phosphate <=> L-Glutamate + D-Glucosamine 6-phosphate (R00768, EC 2.6.1.16). Catalysed by glutamine---fructose-6-phosphate transaminase (isomerizing): glmS (WKH12_00690).
(2) D-Glucosamine 6-phosphate <=> alpha-D-Glucosamine 1-phosphate. Reaction R02060.
(3) alpha-D-Glucosamine 1-phosphate <=> N-Acetyl-alpha-D-glucosamine 1-phosphate. Acetyl-CoA + alpha-D-Glucosamine 1-phosphate <=> CoA + N-Acetyl-alpha-D-glucosamine 1-phosphate (R05332, EC 2.3.1.157). Catalysed by bifunctional UDP-N-acetylglucosamine pyrophosphorylase / glucosamine-1-phosphate N-acetyltransferase: glmU (WKH12_01645).
(4) N-Acetyl-alpha-D-glucosamine 1-phosphate <=> UDP-N-acetyl-alpha-D-glucosamine. UTP + N-Acetyl-alpha-D-glucosamine 1-phosphate <=> Diphosphate + UDP-N-acetyl-alpha-D-glucosamine (R00416, EC 2.7.7.23). Catalysed by bifunctional UDP-N-acetylglucosamine pyrophosphorylase / glucosamine-1-phosphate N-acetyltransferase: glmU.
(5) UDP-N-acetyl-alpha-D-glucosamine <=> UDP-N-acetyl-3-(1-carboxyvinyl)-D-glucosamine. Phosphoenolpyruvate + UDP-N-acetyl-alpha-D-glucosamine <=> UDP-N-acetyl-3-(1-carboxyvinyl)-D-glucosamine + Orthophosphate (R00660, EC 2.5.1.7). Catalysed by UDP-N-acetylglucosamine 1-carboxyvinyltransferase: murA (WKH12_03145).
(6) UDP-N-acetyl-3-(1-carboxyvinyl)-D-glucosamine <=> UDP-N-acetylmuramate. Reaction R03191 or R03192.

Reaction sequence 8 (genes listed for only part of it)
(1) IMP <=> Xanthosine 5'-phosphate. Reaction R01130.
(2) Xanthosine 5'-phosphate <=> GMP. ATP + Xanthosine 5'-phosphate + Ammonia <=> AMP + Diphosphate + GMP (R01230, EC 6.3.5.2). Catalysed by GMP synthase (glutamine-hydrolysing): guaA (WKH12_06615). Alternatively: ATP + Xanthosine 5'-phosphate + L-Glutamine + H2O <=> AMP + Diphosphate + GMP + L-Glutamate (R01231, EC 6.3.5.2). Catalysed by GMP synthase (glutamine-hydrolysing): guaA.
(3) GMP <=> GDP. Reaction R00332.
(4) GDP <=> GTP. ATP + GDP <=> ADP + GTP (R00330, EC 2.7.4.6). Catalysed by nucleoside-diphosphate kinase: ndk.

Reaction sequence 9 (genes listed for only part of it)
(1) UMP <=> UDP. ATP + UMP <=> ADP + UDP (R00158, EC 2.7.4.22). Catalysed by uridylate kinase: pyrH (WKH12_00715).
(2) UDP <=> UTP. ATP + UDP <=> ADP + UTP (R00156, EC 2.7.4.6). Catalysed by nucleoside-diphosphate kinase: ndk.
(3) UTP <=> CTP. Reaction R00571 or R00573.
(4) CTP <=> CDP. ATP + CDP <=> ADP + CTP (R00570, EC 2.7.4.6). Catalysed by nucleoside-diphosphate kinase: ndk.

Further reactions
Acetyl-[acyl-carrier protein] + Malonyl-[acyl-carrier protein] <=> Acetoacetyl-[acp]. Acetyl-[acyl-carrier protein] + Malonyl-[acyl-carrier protein] <=> Acetoacetyl-[acp] + CO2 + Acyl-carrier protein (R04355, EC 2.3.1.179). Catalysed by 3-oxoacyl-[acyl-carrier-protein] synthase II: fabF (WKH12_03140).
Butyryl-[acp] + Malonyl-[acyl-carrier protein] <=> 3-Oxohexanoyl-[acp]. Butyryl-[acp] + Malonyl-[acyl-carrier protein] <=> 3-Oxohexanoyl-[acp] + CO2 + Acyl-carrier protein (R04952, EC 2.3.1.179). Catalysed by 3-oxoacyl-[acyl-carrier-protein] synthase II: fabF.
Hexanoyl-[acp] + Malonyl-[acyl-carrier protein] <=> 3-Oxooctanoyl-[acp]. Hexanoyl-[acp] + Malonyl-[acyl-carrier protein] <=> 3-Oxooctanoyl-[acp] + CO2 + Acyl-carrier protein (R04957, EC 2.3.1.179). Catalysed by 3-oxoacyl-[acyl-carrier-protein] synthase II: fabF.
Octanoyl-[acp] + Malonyl-[acyl-carrier protein] <=> 3-Oxodecanoyl-[acp]. Octanoyl-[acp] + Malonyl-[acyl-carrier protein] <=> 3-Oxodecanoyl-[acp] + CO2 + Acyl-carrier protein (R04960, EC 2.3.1.179). Catalysed by 3-oxoacyl-[acyl-carrier-protein] synthase II: fabF.
Decanoyl-[acp] + Malonyl-[acyl-carrier protein] <=> 3-Oxododecanoyl-[acp]. Decanoyl-[acp] + Malonyl-[acyl-carrier protein] <=> 3-Oxododecanoyl-[acp] + CO2 + Acyl-carrier protein (R04963, EC 2.3.1.179). Catalysed by 3-oxoacyl-[acyl-carrier-protein] synthase II: fabF.
Dodecanoyl-[acyl-carrier protein] + Malonyl-[acyl-carrier protein] <=> 3-Oxotetradecanoyl-[acp]. Dodecanoyl-[acyl-carrier protein] + Malonyl-[acyl-carrier protein] <=> 3-Oxotetradecanoyl-[acp] + CO2 + Acyl-carrier protein (R04726, EC 2.3.1.179). Catalysed by 3-oxoacyl-[acyl-carrier-protein] synthase II: fabF.
Tetradecanoyl-[acp] + Malonyl-[acyl-carrier protein] <=> 3-Oxohexadecanoyl-[acp]. Tetradecanoyl-[acp] + Malonyl-[acyl-carrier protein] <=> 3-Oxohexadecanoyl-[acp] + CO2 + Acyl-carrier protein (R04968, EC 2.3.1.179). Catalysed by 3-oxoacyl-[acyl-carrier-protein] synthase II: fabF.
Fumarate <=> (S)-Malate. (S)-Malate <=> Fumarate + H2O (R01082, EC 4.2.1.2). Catalysed by fumarate hydratase, class II: fumC (WKH12_03990).
Pyruvate <=> Phosphoenolpyruvate. ATP + Pyruvate + Orthophosphate <=> AMP + Phosphoenolpyruvate + Diphosphate (R00206, EC 2.7.9.1). Catalysed by pyruvate, orthophosphate dikinase: ppdK (WKH12_05420).
Succinate <=> Succinyl-CoA. ATP + Succinate + CoA <=> ADP + Orthophosphate + Succinyl-CoA (R00405, EC 6.2.1.5). Catalysed by succinyl-CoA synthetase alpha subunit: sucD (WKH12_05990); succinyl-CoA synthetase beta subunit: sucC (WKH12_05995).
L-Methionine <=> S-Adenosyl-L-methionine. Orthophosphate + Diphosphate + S-Adenosyl-L-methionine <=> ATP + L-Methionine + H2O (R00177, EC 2.5.1.6). Catalysed by S-adenosylmethionine synthetase: metK (WKH12_01620).
5-Phospho-alpha-D-ribose 1-diphosphate + L-Glutamine <=> 5-Phosphoribosylamine. 5-Phosphoribosylamine + Diphosphate + L-Glutamate <=> L-Glutamine + 5-Phospho-alpha-D-ribose 1-diphosphate + H2O (R01072, EC 2.4.2.14). Catalysed by amidophosphoribosyltransferase: purF (WKH12_02600).
2-(Formamido)-N1-(5'-phosphoribosyl)acetamidine <=> Aminoimidazole ribotide. ATP + 2-(Formamido)-N1-(5'-phosphoribosyl)acetamidine <=> ADP + Orthophosphate + Aminoimidazole ribotide (R04208, EC 6.3.3.1). Catalysed by phosphoribosylformylglycinamidine cyclo-ligase: purM (WKH12_03670).
1-(5'-Phosphoribosyl)-5-amino-4-(N-succinocarboxamide)-imidazole <=> 1-(5'-Phosphoribosyl)-5-amino-4-imidazolecarboxamide. 1-(5'-Phosphoribosyl)-5-amino-4-(N-succinocarboxamide)-imidazole <=> Fumarate + 1-(5'-Phosphoribosyl)-5-amino-4-imidazolecarboxamide (R04559, EC 4.3.2.2). Catalysed by adenylosuccinate lyase: purB.
1-(5'-Phosphoribosyl)-5-amino-4-imidazolecarboxamide <=> 1-(5'-Phosphoribosyl)-5-formamido-4-imidazolecarboxamide. 10-Formyltetrahydrofolate + 1-(5'-Phosphoribosyl)-5-amino-4-imidazolecarboxamide <=> Tetrahydrofolate + 1-(5'-Phosphoribosyl)-5-formamido-4-imidazolecarboxamide (R04560, EC 2.1.2.3). Catalysed by phosphoribosylaminoimidazolecarboxamide formyltransferase / IMP cyclohydrolase: purH (WKH12_06225).
1-(5'-Phosphoribosyl)-5-formamido-4-imidazolecarboxamide <=> IMP. IMP + H2O <=> 1-(5'-Phosphoribosyl)-5-formamido-4-imidazolecarboxamide (R01127, EC 3.5.4.10). Catalysed by phosphoribosylaminoimidazolecarboxamide formyltransferase / IMP cyclohydrolase: purH.
Glycine <=> Ammonia. Glycine + Tetrahydrofolate + NAD+ <=> 5,10-Methylenetetrahydrofolate + Ammonia + CO2 + NADH + H+ (R01221, EC 1.4.1.27). Catalysed by dihydrolipoyl dehydrogenase: lpdA (WKH12_01220), lpdA (WKH12_01560).
Malonyl-[acp] methyl ester <=> 3-Ketoglutaryl-[acp] methyl ester. Malonyl-[acp] methyl ester + Malonyl-[acyl-carrier protein] <=> 3-Ketoglutaryl-[acp] methyl ester + CO2 + Acyl-carrier protein (R10115, EC 2.3.1.179). Catalysed by 3-oxoacyl-[acyl-carrier-protein] synthase II: fabF.
Glutaryl-[acp] methyl ester <=> 3-Ketopimeloyl-[acp] methyl ester. Glutaryl-[acp] methyl ester + Malonyl-[acyl-carrier protein] <=> 3-Ketopimeloyl-[acp] methyl ester + CO2 + Acyl-carrier protein (R10119, EC 2.3.1.179). Catalysed by 3-oxoacyl-[acyl-carrier-protein] synthase II: fabF.
2-Polyprenyl-6-methoxyphenol <=> 2-Methoxy-6-all-trans-polyprenyl-1,4-benzoquinol. 2-Polyprenyl-6-methoxyphenol + Oxygen <=> 2-Methoxy-6-all-trans-polyprenyl-1,4-benzoquinol + H2O (R12658, EC 1.14.13.-). Catalysed by 2-octaprenyl-6-methoxyphenol hydroxylase: ubiH (WKH12_00850).
(2S,4S)-4-Hydroxy-2,3,4,5-tetrahydrodipicolinate <=> 2,3,4,5-Tetrahydrodipicolinate. 2,3,4,5-Tetrahydrodipicolinate + NAD+ + H2O <=> (2S,4S)-4-Hydroxy-2,3,4,5-tetrahydrodipicolinate + NADH + H+ (R04198, EC 1.17.1.8). Catalysed by 4-hydroxy-tetrahydrodipicolinate reductase: dapB (WKH12_00215).
(2S,4S)-4-Hydroxy-2,3,4,5-tetrahydrodipicolinate <=> 2,3,4,5-Tetrahydrodipicolinate. 2,3,4,5-Tetrahydrodipicolinate + NADP+ + H2O <=> (2S,4S)-4-Hydroxy-2,3,4,5-tetrahydrodipicolinate + NADPH + H+ (R04199, EC 1.17.1.8). Catalysed by 4-hydroxy-tetrahydrodipicolinate reductase: dapB.
LL-2,6-Diaminoheptanedioate <=> meso-2,6-Diaminoheptanedioate (R02735, EC 5.1.1.7). Catalysed by diaminopimelate epimerase: dapF (WKH12_04100).
2,3,4,5-Tetrahydrodipicolinate <=> N-Succinyl-2-L-amino-6-oxoheptanedioate. Succinyl-CoA + 2,3,4,5-Tetrahydrodipicolinate + H2O <=> CoA + N-Succinyl-2-L-amino-6-oxoheptanedioate (R04365, EC 2.3.1.117). Catalysed by 2,3,4,5-tetrahydropyridine-2,6-dicarboxylate N-succinyltransferase: dapD (WKH12_04350).
N-Succinyl-LL-2,6-diaminoheptanedioate <=> LL-2,6-Diaminoheptanedioate. N-Succinyl-LL-2,6-diaminoheptanedioate + H2O <=> Succinate + LL-2,6-Diaminoheptanedioate (R02734, EC 3.5.1.18). Catalysed by succinyl-diaminopimelate desuccinylase: dapE (WKH12_03255).
Enzyme N6-(dihydrolipoyl)lysine <=> Enzyme N6-(lipoyl)lysine. Enzyme N6-(dihydrolipoyl)lysine + NAD+ <=> Enzyme N6-(lipoyl)lysine + NADH + H+ (R07618, EC 1.8.1.4). Catalysed by dihydrolipoyl dehydrogenase: lpdA.
Glycine <=> 5-Aminolevulinate. Succinyl-CoA + Glycine <=> 5-Aminolevulinate + CoA + CO2 (R00830, EC 2.3.1.37). Catalysed by 5-aminolevulinate synthase: hemA (WKH12_01970).
N-Acetyl-L-glutamate <=> N-Acetyl-L-glutamate 5-phosphate. ATP + N-Acetyl-L-glutamate <=> ADP + N-Acetyl-L-glutamate 5-phosphate (R02649, EC 2.7.2.8). Catalysed by acetylglutamate kinase: argB (WKH12_06315).
Anthraniloyl-CoA <=> 2-Methylquinolin-4-ol. Anthraniloyl-CoA + 2 Malonyl-CoA <=> 2-Methylquinolin-4-ol + 3 CO2 + 3 CoA (R12049, EC 2.3.1.-). Catalysed by acyl carrier protein: acpP (WKH12_03135).
Pantetheine 4'-phosphate <=> Dephospho-CoA. ATP + Pantetheine 4'-phosphate <=> Diphosphate + Dephospho-CoA (R03035, EC 2.7.7.3). Catalysed by pantetheine-phosphate adenylyltransferase: coaD (WKH12_00740).
10-Formyltetrahydrofolate <=> 5,10-Methenyltetrahydrofolate. 5,10-Methenyltetrahydrofolate + H2O <=> 10-Formyltetrahydrofolate + H+ (R01655, EC 3.5.4.9). Catalysed by methylenetetrahydrofolate dehydrogenase (NADP+) / methenyltetrahydrofolate cyclohydrolase: folD (WKH12_03855).
5,10-Methenyltetrahydrofolate <=> 5,10-Methylenetetrahydrofolate. 5,10-Methylenetetrahydrofolate + NADP+ <=> 5,10-Methenyltetrahydrofolate + NADPH (R01220, EC 1.5.1.5). Catalysed by methylenetetrahydrofolate dehydrogenase (NADP+) / methenyltetrahydrofolate cyclohydrolase: folD.
Pyridoxine phosphate <=> Pyridoxal phosphate. Pyridoxine phosphate + Oxygen <=> Hydrogen peroxide + Pyridoxal phosphate (R00278, EC 1.4.3.5). Catalysed by pyridoxamine 5'-phosphate oxidase: pdxH (WKH12_05270).
IMP <=> Inosine. IMP + H2O <=> Inosine + Orthophosphate (R01126, EC 3.1.3.5). Catalysed by 5'/3'-nucleotidase: surE (WKH12_02405).
AMP <=> Adenosine. AMP + H2O <=> Adenosine + Orthophosphate (R00183, EC 3.1.3.5). Catalysed by 5'/3'-nucleotidase: surE.
L-Glutamine <=> Carbamoyl phosphate. 2 ATP + L-Glutamine + HCO3- + H2O <=> 2 ADP + Orthophosphate + L-Glutamate + Carbamoyl phosphate (R00575, EC 6.3.5.5). Catalysed by carbamoyl-phosphate synthase large subunit: carB (WKH12_03815); carbamoyl-phosphate synthase small subunit: carA (WKH12_06415).
Orotate + 5-Phospho-alpha-D-ribose 1-diphosphate <=> Orotidine 5'-phosphate. Orotidine 5'-phosphate + Diphosphate <=> Orotate + 5-Phospho-alpha-D-ribose 1-diphosphate (R01870, EC 2.4.2.10). Catalysed by orotate phosphoribosyltransferase: pyrE (WKH12_00865).
Orotidine 5'-phosphate <=> UMP. Orotidine 5'-phosphate <=> UMP + CO2 (R00965, EC 4.1.1.23). Catalysed by orotidine-5'-phosphate decarboxylase: pyrF (WKH12_00765).
L-Glutamate + L-Cysteine <=> gamma-L-Glutamyl-L-cysteine. ATP + L-Glutamate + L-Cysteine <=> ADP + Orthophosphate + gamma-L-Glutamyl-L-cysteine (R00894, EC 6.3.2.2). Catalysed by glutamate---cysteine ligase: gshA (WKH12_03285).
Dihydrolipoylprotein <=> Lipoylprotein. Dihydrolipoylprotein + NAD+ <=> Lipoylprotein + NADH + H+ (R03815, EC 1.8.1.4). Catalysed by dihydrolipoyl dehydrogenase: lpdA.
GMP <=> Guanosine. GMP + H2O <=> Guanosine + Orthophosphate (R01227, EC 3.1.3.5). Catalysed by 5'/3'-nucleotidase: surE.
Ubiquinone + NADH + H+ => Ubiquinol + NAD+. Ubiquinone + NADH + H+ + 4 H+ <=> Ubiquinol + NAD+ + 4 H+ (R11945, EC 7.1.1.2). Catalysed by NADH-quinone oxidoreductase subunit H: nuoH (WKH12_01090); NADH-quinone oxidoreductase subunit I: nuoI (WKH12_02765); NADH-quinone oxidoreductase subunit K: nuoK (WKH12_02695); NADH-quinone oxidoreductase subunit L: nuoL (WKH12_02700); NADH-quinone oxidoreductase subunit N: WKH12_02710.
2-Oxoadipate <=> Glutaryl-CoA. 2-Oxoadipate + CoA + NAD+ <=> Glutaryl-CoA + CO2 + NADH + H+ (R01933, EC 1.2.1.-). Catalysed by dihydrolipoyl dehydrogenase: lpdA; 2-oxoglutarate dehydrogenase E2 component (dihydrolipoamide succinyltransferase): odhB (WKH12_00565).
Malonyl-[acyl-carrier protein] + Hexadecanoyl-[acp] <=> 3-Oxostearoyl-[acp]. Hexadecanoyl-[acp] + Malonyl-[acyl-carrier protein] <=> 3-Oxostearoyl-[acp] + Acyl-carrier protein + CO2 (R07762, EC 2.3.1.179). Catalysed by 3-oxoacyl-[acyl-carrier-protein] synthase II: fabF.
Acetyl-CoA <=> Malonyl-CoA. Malonyl-CoA <=> Acetyl-CoA + CO2 (R00233, EC 4.1.1.9). Catalysed by malonyl-CoA decarboxylase: WKH12_04190.
L-Glutamate <=> L-Glutamine. L-Glutamine + H2O <=> L-Glutamate + Ammonia (R00256, EC 6.3.5.5). Catalysed by carbamoyl-phosphate synthase large subunit: carB; carbamoyl-phosphate synthase small subunit: carA.
L-Glutamate <=> (S)-1-Pyrroline-5-carboxylate. (S)-1-Pyrroline-5-carboxylate + NAD+ + 2 H2O <=> L-Glutamate + NADH + H+ (R00707, EC 1.2.1.88). Catalysed by RHH-type transcriptional regulator, proline utilization regulon repressor / proline dehydrogenase / delta 1-pyrroline-5-carboxylate dehydrogenase: putA.
L-erythro-4-Hydroxyglutamate <=> L-1-Pyrroline-3-hydroxy-5-carboxylate. L-1-Pyrroline-3-hydroxy-5-carboxylate + NAD+ + 2 H2O <=> L-erythro-4-Hydroxyglutamate + NADH + H+ (R04444, EC 1.2.1.88). Catalysed by RHH-type transcriptional regulator, proline utilization regulon repressor / proline dehydrogenase / delta 1-pyrroline-5-carboxylate dehydrogenase: putA.
L-erythro-4-Hydroxyglutamate <=> L-1-Pyrroline-3-hydroxy-5-carboxylate. L-1-Pyrroline-3-hydroxy-5-carboxylate + NADP+ + 2 H2O <=> L-erythro-4-Hydroxyglutamate + NADPH + H+ (R04445, EC 1.2.1.88). Catalysed by RHH-type transcriptional regulator, proline utilization regulon repressor / proline dehydrogenase / delta 1-pyrroline-5-carboxylate dehydrogenase: putA.
L-erythro-4-Hydroxyglutamate <=> L-4-Hydroxyglutamate semialdehyde. L-erythro-4-Hydroxyglutamate + NADH + H+ <=> L-4-Hydroxyglutamate semialdehyde + NAD+ + H2O (R05051, EC 1.2.1.88). Catalysed by RHH-type transcriptional regulator, proline utilization regulon repressor / proline dehydrogenase / delta 1-pyrroline-5-carboxylate dehydrogenase: putA.
Pyruvate <=> Acetyl-CoA. Pyruvate + CoA + NAD+ <=> Acetyl-CoA + CO2 + NADH + H+ (R00209, EC 1.2.1.104). Catalysed by dihydrolipoyl dehydrogenase: lpdA.
2-Oxoglutarate <=> Succinyl-CoA. 2-Oxoglutarate + CoA + NAD+ <=> Succinyl-CoA + CO2 + NADH + H+ (R08549, EC 1.2.1.105). Catalysed by dihydrolipoyl dehydrogenase: lpdA; 2-oxoglutarate dehydrogenase E2 component (dihydrolipoamide succinyltransferase): odhB.
Itaconate <=> Itaconyl-CoA. ATP + Itaconate + CoA <=> ADP + Orthophosphate + Itaconyl-CoA (R02404, EC 6.2.1.5). Catalysed by succinyl-CoA synthetase alpha subunit: sucD; succinyl-CoA synthetase beta subunit: sucC.
Xanthosine 5'-phosphate <=> Xanthosine. Xanthosine 5'-phosphate + H2O <=> Xanthosine + Orthophosphate (R02719, EC 3.1.3.5). Catalysed by 5'/3'-nucleotidase: surE.
Deoxyguanosine <=> dGMP. dGMP + H2O <=> Deoxyguanosine + Orthophosphate (R01968, EC 3.1.3.5). Catalysed by 5'/3'-nucleotidase: surE.
Tetrahydrofolate <=> 10-Formyltetrahydrofolate. L-Methionyl-tRNA + 10-Formyltetrahydrofolate <=> Tetrahydrofolate + N-Formylmethionyl-tRNA (R03940, EC 2.1.2.9). Catalysed by methionyl-tRNA formyltransferase: fmt (WKH12_06230).
dAMP <=> Deoxyadenosine. dAMP + H2O <=> Deoxyadenosine + Orthophosphate (R02088, EC 3.1.3.5). Catalysed by 5'/3'-nucleotidase: surE.
CMP <=> Cytidine. CMP + H2O <=> Cytidine + Orthophosphate (R00511, EC 3.1.3.5). Catalysed by 5'/3'-nucleotidase: surE.
dCTP <=> dUTP. dCTP + H2O <=> dUTP + Ammonia (R02325, EC 3.5.4.13). Catalysed by dCTP deaminase: dcd (WKH12_00100).
dUDP <=> dUMP. ATP + dUMP <=> ADP + dUDP (R02098, EC 2.7.4.9). Catalysed by dTMP kinase: tmk.
Uroporphyrinogen I <=> Coproporphyrinogen I. Uroporphyrinogen I <=> Coproporphyrinogen I + 4 CO2 (R04972, EC 4.1.1.37). Catalysed by uroporphyrinogen decarboxylase: hemE.
UMP <=> Uridine. UMP + H2O <=> Uridine + Orthophosphate (R00963, EC 3.1.3.5). Catalysed by 5'/3'-nucleotidase: surE.
2-Polyprenyl-6-methoxyphenol <=> 2-Polyprenyl-6-methoxy-1,4-benzoquinone. 2-Polyprenyl-6-methoxyphenol + Oxygen <=> 2-Polyprenyl-6-methoxy-1,4-benzoquinone + H2O (R08773, EC 1.14.13.-). Catalysed by 2-octaprenyl-6-methoxyphenol hydroxylase: ubiH.
UDP-N-acetylmuramoyl-L-alanyl-gamma-D-glutamyl-meso-2,6-diaminopimelate <=> UDP-N-acetylmuramoyl-L-alanyl-D-glutamyl-6-carboxy-L-lysyl-D-alanyl-D-alanine. ATP + UDP-N-acetylmuramoyl-L-alanyl-gamma-D-glutamyl-meso-2,6-diaminopimelate + D-Alanyl-D-alanine <=> ADP + Orthophosphate + UDP-N-acetylmuramoyl-L-alanyl-D-glutamyl-6-carboxy-L-lysyl-D-alanyl-D-alanine (R04617, EC 6.3.2.10). Catalysed by UDP-N-acetylmuramoyl-tripeptide--D-alanyl-D-alanine ligase: murF (WKH12_05490).
Nicotinate D-ribonucleotide <=> Nicotinate D-ribonucleoside. Nicotinate D-ribonucleotide + H2O <=> Nicotinate D-ribonucleoside + Orthophosphate (R03346, EC 3.1.3.5). Catalysed by 5'/3'-nucleotidase: surE.
Pyridoxal phosphate <=> Pyridoxamine phosphate. Pyridoxamine phosphate + H2O + Oxygen <=> Pyridoxal phosphate + Ammonia + Hydrogen peroxide (R00277, EC 1.4.3.5). Catalysed by pyridoxamine 5'-phosphate oxidase: pdxH.
Thymidine <=> dTMP. dTMP + H2O <=> Thymidine + Orthophosphate (R01569, EC 3.1.3.5). Catalysed by 5'/3'-nucleotidase: surE.
L-Glutamate 5-semialdehyde <=> L-Glutamate. L-Glutamate 5-semialdehyde + NAD+ + H2O <=> L-Glutamate + NADH + H+ (R00245, EC 1.2.1.88). Catalysed by RHH-type transcriptional regulator, proline utilization regulon repressor / proline dehydrogenase / delta 1-pyrroline-5-carboxylate dehydrogenase: putA.
CDP-diacylglycerol <=> Phosphatidylglycerophosphate. CDP-diacylglycerol + sn-Glycerol 3-phosphate <=> CMP + Phosphatidylglycerophosphate (R01801, EC 2.7.8.5). Catalysed by CDP-diacylglycerol---glycerol-3-phosphate 3-phosphatidyltransferase: pgsA (WKH12_04150).
ITP <=> IDP. ATP + IDP <=> ADP + ITP (R00722, EC 2.7.4.6). Catalysed by nucleoside-diphosphate kinase: ndk.
Deoxycytidine <=> dCMP. dCMP + H2O <=> Deoxycytidine + Orthophosphate (R01664, EC 3.1.3.5). Catalysed by 5'/3'-nucleotidase: surE.
Pyridoxal <=> Pyridoxamine. Pyridoxamine + H2O + Oxygen <=> Pyridoxal + Ammonia + Hydrogen peroxide (R01710, EC 1.4.3.5). Catalysed by pyridoxamine 5'-phosphate oxidase: pdxH.
Pyridoxal <=> Pyridoxine. Pyridoxine + Oxygen <=> Pyridoxal + Hydrogen peroxide (R01711, EC 1.4.3.5). Catalysed by pyridoxamine 5'-phosphate oxidase: pdxH.
Nicotinamide-beta-riboside <=> Nicotinamide D-ribonucleotide. Nicotinamide D-ribonucleotide + H2O <=> Nicotinamide-beta-riboside + Orthophosphate (R02323, EC 3.1.3.5). Catalysed by 5'/3'-nucleotidase: surE.
Deoxyuridine <=> dUMP. dUMP + H2O <=> Deoxyuridine + Orthophosphate (R02102, EC 3.1.3.5). Catalysed by 5'/3'-nucleotidase: surE.
UDP-N-acetylmuramoyl-L-alanyl-gamma-D-glutamyl-L-lysine <=> UDPMurNAc(oyl-L-Ala-D-gamma-Glu-L-Lys-D-Ala-D-Ala). ATP + UDP-N-acetylmuramoyl-L-alanyl-gamma-D-glutamyl-L-lysine + D-Alanyl-D-alanine <=> ADP + Orthophosphate + UDPMurNAc(oyl-L-Ala-D-gamma-Glu-L-Lys-D-Ala-D-Ala) (R04573, EC 6.3.2.10). Catalysed by UDP-N-acetylmuramoyl-tripeptide--D-alanyl-D-alanine ligase: murF.
3'-AMP <=> Adenosine. 3'-AMP + H2O <=> Adenosine + Orthophosphate (R01562, EC 3.1.3.6). Catalysed by 5'/3'-nucleotidase: surE.
3'-UMP <=> Uridine. 3'-UMP + H2O <=> Uridine + Orthophosphate (R01877, EC 3.1.3.6). Catalysed by 5'/3'-nucleotidase: surE.
Carbamate <=> Carbamoyl phosphate. ATP + Carbamate <=> ADP + Carbamoyl phosphate (R01395, EC 6.3.5.5). Catalysed by carbamoyl-phosphate synthase large subunit: carB; carbamoyl-phosphate synthase small subunit: carA.
Glutaminyl-tRNA <=> L-Glutamyl-tRNA(Gln). Glutaminyl-tRNA + L-Glutamate + Orthophosphate + ADP <=> L-Glutamyl-tRNA(Gln) + L-Glutamine + ATP + H2O (R03905, EC 6.3.5.7). Catalysed by aspartyl-tRNA(Asn)/glutamyl-tRNA(Gln) amidotransferase subunit B: gatB (WKH12_01590).
3'-CMP <=> Cytidine. 3'-CMP + H2O <=> Cytidine + Orthophosphate (R02370, EC 3.1.3.6). Catalysed by 5'/3'-nucleotidase: surE.
Guanosine 3'-phosphate <=> Guanosine. Guanosine 3'-phosphate + H2O <=> Guanosine + Orthophosphate (R02148, EC 3.1.3.6). Catalysed by 5'/3'-nucleotidase: surE.
(S)-2-Aminobutanoate <=> gamma-L-Glutamyl-L-2-aminobutyrate. ATP + L-Glutamate + (S)-2-Aminobutanoate <=> ADP + Orthophosphate + gamma-L-Glutamyl-L-2-aminobutyrate (R10993, EC 6.3.2.2). Catalysed by glutamate---cysteine ligase: gshA.
Acyl-[acyl-carrier protein] + Malonyl-[acyl-carrier protein] <=> 3-Oxoacyl-[acyl-carrier protein] + CO2 + Acyl-carrier protein (R02768, EC 2.3.1.179). Catalysed by 3-oxoacyl-[acyl-carrier-protein] synthase II: fabF.

Other genes on the map
atpA (WKH12_06575): F-type H+/Na+-transporting ATPase subunit alpha [K02111; EC 7.1.2.2, 7.2.2.1]
atpD (WKH12_01855): F-type H+/Na+-transporting ATPase subunit beta [K02112; EC 7.1.2.2, 7.2.2.1]
atpH (WKH12_06570): F-type H+-transporting ATPase subunit delta [K02113]
atpG (WKH12_03010): F-type H+-transporting ATPase subunit gamma [K02115]
coxB (WKH12_00415): cytochrome c oxidase subunit II [K02275; EC 7.1.1.9]

The pathway described above: Metabolic pathways - Wolbachia endosymbiont of Zygogramma bicolorata
KEGG pathway wenz01100
Class: Pathway map

Modules complete in this genome
De novo purine biosynthesis, PRPP + glutamine => IMP (M00048)
Adenine ribonucleotide biosynthesis, IMP => ADP,ATP (M00049)
NADH:quinone oxidoreductase, prokaryotes (M00144)
Cytochrome c oxidase, prokaryotes (M00155)
F-type ATPase, prokaryotes and chloroplasts (M00157)
Proline degradation, proline => glutamate (M00970)
